One subsystem of MJR8396C (wtscott31/megasphaera-mjr8396c-gem), a genome-scale metabolic model of an organism or community that the file does not name: 14 reactions and 10 genes.

reaction | equation | compartment | EC | gene rule | PMID
lactoyl-CoA:propanoate CoA-transferase | Propionate + Lactoyl-CoA <-> H+ + L-Lactate + Propionyl-CoA | cytosol | 2.8.3.1 | KQ958206_1_174 or KQ958209_1_29 | -
Acetyl-CoA:propanoate CoA-transferase | Acetyl-CoA + Propionate <-> Acetate + Propionyl-CoA | cytosol | 2.8.3.1 | KQ958206_1_174 or KQ958209_1_29 | -
Butanoyl-CoA:acetate CoA-transferase | Acetate + Butyryl-CoA <-> Acetyl-CoA + Butyrate | cytosol | 2.8.3.1, 2.8.3.8 | KQ958206_1_174 or KQ958209_1_29 | -
Acetoacetyl-CoA:acetate CoA-transferase | Acetate + Acetoacetyl-CoA <-> Acetyl-CoA + Acetoacetate | cytosol | 2.8.3.1, 2.8.3.8 | KQ958192_1_14 or KQ958192_1_2 or KQ958192_1_22 | -
acetyl-CoA: 4-hydroxybutanoate CoA transferase | Acetyl-CoA + 4-Hydroxybutanoate -> Acetate + 4-Hydroxybutyryl-CoA | cytosol | 2.8.3.- | KQ958192_1_14 or KQ958192_1_2 or KQ958192_1_22 | -
rxn03798 | Acetate + Lactoyl-CoA <-> H+ + L-Lactate + Acetyl-CoA | cytosol | 2.8.3.1 | KQ958206_1_174 or KQ958209_1_29 | -
3-hydroxy-5-oxohexanoyl-CoA:acetate CoA-transferase | H+ + Acetyl-CoA + 3-Hydroxy-5-oxohexanoate <-> Acetate + 3-Hydroxy-5-oxohexanoyl-CoA | cytosol | 2.8.3.1, 2.8.3.8 | KQ958206_1_174 or KQ958209_1_29 | -
Acyl-CoA:acetate CoA-transferase | Acetate + Acyl-CoA -> H+ + Acetyl-CoA + Alkanate | cytosol | 2.8.3.1, 2.8.3.8 | KQ958206_1_174 or KQ958209_1_29 | -
Acetyl-CoA:hexanoate-CoA transferase | Acetyl-CoA + Hexanoate <-> Acetate + Hexanoyl-CoA | cytosol | 2.8.3.1, 2.8.3.8 | KQ958206_1_174 or KQ958209_1_29 | -
RXN-8807 | Acetyl-CoA + Succinate <-> Acetate + Succinyl-CoA | cytosol | 2.8.3.18 | KQ958192_1_14 or KQ958192_1_2 or KQ958192_1_22 | -
4-hydroxybutanoyl-CoA hydro-lyase | 4-Hydroxybutyryl-CoA -> H2O + 3-Butenoyl-CoA | cytosol | 4.2.1.120 | KQ958147_1_34 | -
4-hydroxybutanoyl-CoA dehydratase | 4-Hydroxybutyryl-CoA -> H2O + Crotonyl-CoA | cytosol | 4.2.1.120 | KQ958147_1_34 | -
Butyryl-CoA dehydrogenase (Etf complex) | 2 NADH + Crotonyl-CoA + 2 Oxidizedferredoxin -> 2 NAD + Butyryl-CoA + 2 Reducedferredoxin | cytosol | 1.3.1.109 | KQ958153_1_54 and KQ958153_1_56 and KQ958153_1_55 | -
4-Hydroxybutanoate:NAD+ oxidoreductase | NAD + 4-Hydroxybutanoate <-> H+ + NADH + 4-Oxobutanoate | cytosol | 1.1.1.61 | KQ958143_1_49 | -

Genes: KQ958206_1_174, KQ958209_1_29, KQ958192_1_14, KQ958192_1_2, KQ958192_1_22, KQ958143_1_49, KQ958147_1_34, KQ958153_1_54, KQ958153_1_56, KQ958153_1_55

Subsystem: succinate fermentation to butanoate